Model Exported from COBRA Toolbox (emilpaulitz/PCM): MetaCyc:L-glutamate degradation IV
Organism: Arabidopsis thaliana
3 reactions and 12 genes.

1. succinate-semialdehyde:NAD+ oxidoreductase (R00713), EC 1.2.1.16, 1.2.1.24
   H2O, water + NAD+ + Succinate semialdehyde -> NADH + H+, proton + Succinate  (chloroplast)
   Genes: Potri.016G102000 or Potri.010G174000 or Potri.008G081900
   Note: Evidence and GPR from Uniprot or BRENDA

2. 4-aminobutanoate:2-oxoglutarate aminotransferase (R01648), EC 2.6.1.19
   alpha-Ketoglutarate, 2-Oxoglutarate + H+, proton + 4-Aminobutanoate <-> Glutamate + Succinate semialdehyde  (chloroplast)
   Genes: Potri.016G018500 or Potri.006G020900
   Note: Evidence and GPR from Uniprot or BRENDA

3. L-glutamate 1-carboxy-lyase (4-aminobutanoate-forming) (R00261), EC 4.1.1.15
   Glutamate + H+, proton -> CO2, carbon dioxide + 4-Aminobutanoate  (chloroplast)
   Genes: Potri.T059300 or Potri.010G100500 or Potri.T059200 or Potri.008G141100 or Potri.004G075300 or Potri.004G075200 or Potri.012G039000
   Note: Evidence and GPR from Uniprot or BRENDA

Genes: Potri.016G102000, Potri.010G174000, Potri.008G081900, Potri.016G018500, Potri.006G020900, Potri.T059300, Potri.010G100500, Potri.T059200, Potri.008G141100, Potri.004G075300, Potri.004G075200, Potri.012G039000